A KEGG organism pathway
Organism: Rathayibacter toxicus 70137 (Prokaryotes > Bacteria > Actinomycetota > Rathayibacter)
The steps and any description are KEGG's general ones. This genome's genes are matched to them by orthology.

Reactions
* 2-Oxo-3-hydroxy-4-phosphobutanoate <=> O-Phospho-4-hydroxy-L-threonine. O-Phospho-4-hydroxy-L-threonine + 2-Oxoglutarate <=> 2-Oxo-3-hydroxy-4-phosphobutanoate + L-Glutamate (R05085, EC 2.6.1.52). Catalysed by phosphoserine aminotransferase: TI83_03390.
* Pyridoxine phosphate => Pyridoxal phosphate. Pyridoxine phosphate + Oxygen <=> Hydrogen peroxide + Pyridoxal phosphate (R00278, EC 1.4.3.5). Catalysed by pyridoxamine 5'-phosphate oxidase: TI83_06850.
* D-Ribose 5-phosphate + D-Glyceraldehyde 3-phosphate + L-Glutamine => Pyridoxal phosphate. D-Ribose 5-phosphate + D-Glyceraldehyde 3-phosphate + L-Glutamine <=> Pyridoxal phosphate + L-Glutamate + 3 H2O + Orthophosphate (R10089, EC 4.3.3.6). Catalysed by pyridoxal 5'-phosphate synthase pdxS subunit: TI83_07305; pyridoxal 5'-phosphate synthase pdxT subunit: TI83_07300.
* O-Phospho-4-hydroxy-L-threonine => 4-Hydroxy-L-threonine. O-Phospho-4-hydroxy-L-threonine + H2O <=> 4-Hydroxy-L-threonine + Orthophosphate (R05086, EC 4.2.3.1). Catalysed by threonine synthase: TI83_02310.
* Pyridoxine <=> Pyridoxal. Pyridoxine + Oxygen <=> Pyridoxal + Hydrogen peroxide (R01711, EC 1.4.3.5). Catalysed by pyridoxamine 5'-phosphate oxidase: TI83_06850.
* Pyridoxamine phosphate => Pyridoxal phosphate. Pyridoxamine phosphate + H2O + Oxygen <=> Pyridoxal phosphate + Ammonia + Hydrogen peroxide (R00277, EC 1.4.3.5). Catalysed by pyridoxamine 5'-phosphate oxidase: TI83_06850.
* Pyridoxamine <=> Pyridoxal. Pyridoxamine + H2O + Oxygen <=> Pyridoxal + Ammonia + Hydrogen peroxide (R01710, EC 1.4.3.5). Catalysed by pyridoxamine 5'-phosphate oxidase: TI83_06850.

Name of this pathway: Vitamin B6 metabolism - Rathayibacter toxicus 70137
KEGG pathway rtx00750
Class: Metabolism > Metabolism of cofactors and vitamins

Modules complete in this genome
* Pyridoxal phosphate biosynthesis, R5P + glyceraldehyde-3P + glutamine => pyridoxal-P (M00916)
